One subsystem of P_copri_DSM18205 (cumbof/muODE), a genome-scale metabolic model of an organism or community that the file does not name: 6 reactions and 8 genes.

reaction | equation | compartment | EC | gene rule | PMID
L-cystathionine cysteine-lyase (deaminating; 2-oxobutanoate-forming) | H2O + Cystathionine -> NH3 + 2-Oxobutyrate + L-Cysteine | cytosol | 4.4.1.1 | NZ_GG662006_1_159 or NZ_GG662007_1_473 or NZ_GG662007_1_475 or NZ_GG662010_1_11 or NZ_GG662013_1_95 or NZ_GG662014_1_820 | -
L-Cysteine hydrogen-sulfide-lyase (deaminating; pyruvate-forming) | H2O + L-Cysteine -> H+ + Pyruvate + NH3 + H2S | cytosol | 4.4.1.13 | NZ_GG662006_1_159 or NZ_GG662007_1_473 or NZ_GG662007_1_475 or NZ_GG662007_1_750 or NZ_GG662010_1_11 or NZ_GG662013_1_95 or NZ_GG662014_1_320 or NZ_GG662014_1_820 | -
L-Cystine L-Cysteine-lyase (deaminating) | H2O + L-Cystine <-> Pyruvate + NH3 + Thiocysteine | cytosol | 4.4.1.13 | NZ_GG662006_1_159 or NZ_GG662007_1_473 or NZ_GG662007_1_475 or NZ_GG662007_1_750 or NZ_GG662010_1_11 or NZ_GG662013_1_95 or NZ_GG662014_1_320 or NZ_GG662014_1_820 | -
Selenomethionine methanethiol-lyase (deaminating) | H2O + Selenomethionine <-> NH3 + 2-Oxobutyrate + Methaneselenol | cytosol | 4.4.1.1 | NZ_GG662006_1_159 or NZ_GG662007_1_473 or NZ_GG662007_1_475 or NZ_GG662010_1_11 or NZ_GG662013_1_95 or NZ_GG662014_1_820 | -
Selenocystathionine Lysteine-lyase (deaminating) | H2O + Selenocystathionine <-> NH3 + 2-Oxobutyrate + Selenocysteine | cytosol | 4.4.1.1 | NZ_GG662006_1_159 or NZ_GG662007_1_473 or NZ_GG662007_1_475 or NZ_GG662010_1_11 or NZ_GG662013_1_95 or NZ_GG662014_1_820 | -
2-Aminobut-2-enoate aminohydrolase (spontaneous) | H2O + 2-Aminobut-2-enoate -> NH3 + 2-Oxobutyrate | cytosol | 4.4.1.1 | NZ_GG662006_1_159 or NZ_GG662007_1_473 or NZ_GG662007_1_475 or NZ_GG662010_1_11 or NZ_GG662013_1_95 or NZ_GG662014_1_820 | -

Subsystem: L-cysteine biosynthesis III (from L-homocysteine)